One subsystem of 220927.3 (emmamglass/ProbioticsAndWomensHealth), a genome-scale metabolic model of Mycobacterium saskatchewanense: 4 reactions and 5 genes.
The model file names no subsystems; reactions are grouped by the subsystem or pathway that their identifiers have in BiGG, VMH, KEGG or MetaCyc, so a group may be only a fragment of its pathway.
Gene identifiers with a prefix, such as psuu:Psuf_059690, appear to be sequence matches in KEGG and can belong to other species.

reaction | equation | compartment | EC | gene rule | PMID
rxn03327 | ACV + O2 => Isopenicillin N + 2 H2O | cytosol | 1.21.3.1 | psuu:Psuf_059690 | -
rxn03544 | DAOC + O2 + 2-Oxoglutarate => Deacetylcephalosporin C + CO2 + Succinate | cytosol | 1.14.11.26 | ag:AAA26716 | -
Cephalosporin-C acetylhdrolase | Cephalosporin C + H2O <=> Deacetylcephalosporin C + Acetate + H+ | cytosol | 3.1.1.41 | psub:Pelsub_P1240 | -
cephalosporin C:oxygen oxidoreductase (deaminating) | H2O + O2 + Cephalosporin C => 7-(5-Carboxyl-5-oxopentanyl)aminocephalosporinate + NH3 + H2O2 | cytosol | 1.4.3.3 | mir:OCQ_24850 or mmae:MMARE11_24000 | -

Subsystem: Penicillin and cephalosporin biosynthesis